# Cardiolipin Biosynthesis CL(i-13:0/a-17:0/i-15:0/a-21:0)[rac] (PW434251)

Organism: Mus musculus
Category: Metabolic
Propagated by homology from PW374188

## Reactions among these elements
1. Dihydroxyacetone phosphate + NADH => Glycerol 3-phosphate + NAD; catalysed by Glycerol-3-phosphate dehydrogenase [NAD(+)], cytoplasmic (Gpd1)
2. Isotridecanoyl-CoA + Glycerol 3-phosphate => Coenzyme A + LysoPA(i-13:0/0:0); catalysed by Glycerol-3-phosphate acyltransferase
3. LysoPA(i-13:0/0:0) + Anteisoheptadecanoyl-CoA => PA(i-13:0/a-17:0) + Coenzyme A; catalysed by 1-Acyl-sn-glycerol-3-phosphate acyltransferase epsilon
4. Cytidine triphosphate + PA(i-13:0/a-17:0) => Pyrophosphate + CDP-DG(i-13:0/a-17:0); catalysed by Phosphatidate cytidylyltransferase 2
5. CDP-DG(i-13:0/a-17:0) + Glycerol 3-phosphate => PGP(i-13:0/a-17:0) + Cytidine monophosphate; catalysed by CDP-diacylglycerol--glycerol-3-phosphate 3-phosphatidyltransferase, mitochondrial

## Proteins
Glycerol-3-phosphate dehydrogenase [NAD(+)], cytoplasmic (Gpd1, P13707); Glycerol-3-phosphate dehydrogenase [NAD(+)], cytoplasmic (Gpd1, Q5DTS5); 1-Acyl-sn-glycerol-3-phosphate acyltransferase epsilon (Agpat5, Q9D1E8); 1-acyl-sn-glycerol-3-phosphate acyltransferase epsilon (Agpat5, Q8CGN6); Phosphatidate cytidylyltransferase 2 (Cds2, Q99L43); Phosphatidate cytidylyltransferase 2 (Cds2, Q6NSU1); CDP-diacylglycerol--glycerol-3-phosphate 3-phosphatidyltransferase, mitochondrial (Pgs1, Q8BHF7); CDP-diacylglycerol--glycerol-3-phosphate 3-phosphatidyltransferase, mitochondrial (Pgs1, Q8R4R7); Phosphatidylglycerophosphatase and protein-tyrosine phosphatase 1 (Ptpmt1, Q66GT5); Phosphatidylglycerophosphatase and protein-tyrosine phosphatase 1 (Ptpmt1, Q9D622); Glycerol-3-phosphate acyltransferase; Cardiolipin synthase

## Genes in the diagram
Gpam, Crls1

## Metabolites
Anteisoheptadecanoyl-CoA; CDP-DG(i-13:0/a-17:0); CDP-DG(i-15:0/a-21:0); Coenzyme A; Cytidine monophosphate; Cytidine triphosphate; Dihydroxyacetone phosphate; Glycerol 3-phosphate; Hydrogen Ion; Isotridecanoyl-CoA; LysoPA(i-13:0/0:0); NAD; NADH; PA(i-13:0/a-17:0); PG(16:0/16:0); PGP(i-13:0/a-17:0); Phosphate; Pyrophosphate; Water

## Description
Cardiolipin (CL) is an important component of the inner mitochondrial membrane where it constitutes about 20% of the total lipid composition. It is essential for the optimal function of numerous enzymes that are involved in mitochondrial energy metabolism (Wikipedia). Cardiolipin biosynthesis occurs mainly in the mitochondria, but there also exists an alternative synthesis route for CDP-diacylglycerol that takes place in the endoplasmic reticulum. This second route may supplement this pathway. All membrane-localized enzymes are coloured dark green in the image. First, dihydroxyacetone phosphate (or glycerone phosphate) from glycolysis is used by the cytosolic enzyme glycerol-3-phosphate dehydrogenase [NAD(+)] to synthesize sn-glycerol 3-phosphate. Second, the mitochondrial outer membrane enzyme glycerol-3-phosphate acyltransferase esterifies an acyl-group to the sn-1 position of sn-glycerol 3-phosphate to form 1-acyl-sn-glycerol 3-phosphate (lysophosphatidic acid or LPA). Third, the enzyme 1-acyl-sn-glycerol-3-phosphate acyltransferase converts LPA into phosphatidic acid (PA or 1,2-diacyl-sn-glycerol 3-phosphate) by esterifying an acyl-group to the sn-2 position of the glycerol backbone. PA is then transferred to the inner mitochondrial membrane to continue cardiolipin synthesis. Fourth, magnesium-dependent phosphatidate cytidylyltransferase catalyzes the conversion of PA into CDP-diacylglycerol. Fifth, CDP-diacylglycerol--glycerol-3-phosphate 3-phosphatidyltransferase synthesizes phosphatidylglycerophosphate (PGP). Sixth, phosphatidylglycerophosphatase and protein-tyrosine phosphatase dephosphorylates PGP to form phosphatidylglycerol (PG). Last, cardiolipin synthase catalyzes the synthesis of cardiolipin by transferring a phosphatidyl group from a second CDP-diacylglycerol to PG. It requires a divalent metal cation cofactor.